AGORA2 Clostridium botulinum D str 1873: Terpenoid backbone biosynthesis
Organism: Clostridium botulinum D str 1873
14 reactions and 8 genes.

1. 1-deoxy-D-xylulose 5-phosphate synthase (DXPS), EC 4.1.3.37
   Glyceraldehyde 3-phosphate + H+ + Pyruvate -> CO2 + 1-deoxy-D-xylulose 5-phosphate  (cytosol)
   Genes: 592027.3.1236.peg

2. 1-deoxy-D-xylulose reductoisomerase, reversible (DXPRIr), EC 1.1.1.267
   1-deoxy-D-xylulose 5-phosphate + H+ + NADPH <-> 2-C-methyl-D-erythritol 4-phosphate + NADP+  (cytosol)
   Genes: CLG_RS05005

3. 2-C-methyl-D-erythritol 4-phosphate cytidylyltransferase (MEPCT), EC 2.7.7.60
   2-C-methyl-D-erythritol 4-phosphate + CTP + H+ -> 4-(cytidine 5-diphospho)-2-C-methyl-D-erythritol + Diphosphate  (cytosol)
   Genes: CLG_RS09800

4. 4-(cytidine 5-diphospho)-2-C-methyl-D-erythritol kinase (CDPMEK), EC 2.7.1.148
   4-(cytidine 5-diphospho)-2-C-methyl-D-erythritol + ATP -> 2-phospho-4-(cytidine 5-diphospho)-2-C-methyl-D-erythritol + ADP + H+  (cytosol)
   Genes: CLG_RS00830

5. 2-C-methyl-D-erythritol 2,4-cyclodiphosphate synthase (MECDPS), EC 4.6.1.12
   2-phospho-4-(cytidine 5-diphospho)-2-C-methyl-D-erythritol -> 2-C-methyl-D-erythritol 2,4-cyclodiphosphate + CMP  (cytosol)
   Genes: CLG_RS00175

6. 2C-methyl-D-erythritol 2,4 cyclodiphosphate dehydratase (MECDPDH2), EC 1.17.7.1
   2-C-methyl-D-erythritol 2,4-cyclodiphosphate + NADH -> 1-hydroxy-2-methyl-2-(E)-butenyl 4-diphosphate + H2O + NAD+  (cytosol)
   Genes: CLG_RS05015

7. 1-hydroxy-2-methyl-2-(E)-butenyl 4-diphosphate reductase (dmpp) (DMPPS), EC 1.17.1.2
   1-hydroxy-2-methyl-2-(E)-butenyl 4-diphosphate + H+ + NADH -> Dimethylallyl diphosphate + H2O + NAD+  (cytosol)
   Genes: CLG_RS05340

8. 4-hydroxy-3-methylbut-2-enyl diphosphate reductase (NADP), reversible (DMPPS2r), EC 1.17.1.2
   1-hydroxy-2-methyl-2-(E)-butenyl 4-diphosphate + H+ + NADPH <-> Dimethylallyl diphosphate + H2O + NADP+  (cytosol)
   Genes: CLG_RS05340

9. 1-hydroxy-2-methyl-2-(E)-butenyl 4-diphosphate reductase (ipdp) (IPDPS), EC 1.17.1.2
   1-hydroxy-2-methyl-2-(E)-butenyl 4-diphosphate + H+ + NADH -> H2O + Isopentenyl diphosphate + NAD+  (cytosol)
   Genes: CLG_RS05340

10. geranylgeranyltranstransferase (GGTT), EC 2.5.1.81
   2-trans,6-trans,10-trans-geranylgeranyl diphosphate(3-) + Isopentenyl diphosphate -> all-trans-Pentaprenyl diphosphate + Diphosphate  (cytosol)
   Genes: CLG_RS00230

11. trans-pentaprenyltranstransferase (PPTT), EC 2.5.1.90
   Isopentenyl diphosphate + all-trans-Pentaprenyl diphosphate -> all-trans-Hexaprenyl diphosphate + Diphosphate  (cytosol)
   Genes: CLG_RS00230

12. trans-hexaprenyltranstransferase (HEXTT), EC 2.5.1.30
   all-trans-Hexaprenyl diphosphate + Isopentenyl diphosphate -> all-trans-Heptaprenyl diphosphate + Diphosphate  (cytosol)
   Genes: CLG_RS00230 and unknown gene

13. all-trans-Heptaprenyltransferase (HETT), EC 2.5.1.90
   all-trans-Heptaprenyl diphosphate + Isopentenyl diphosphate -> all-trans-Octaprenyl diphosphate + Diphosphate  (cytosol)

14. isopentenyl-diphosphateNAD(P)+ oxidoreductase (IPDPS2), EC 1.17.1.2
   1-hydroxy-2-methyl-2-(E)-butenyl 4-diphosphate + H+ + NADPH -> H2O + Isopentenyl diphosphate + NADP+  (cytosol)
   Genes: CLG_RS05340